One subsystem of HOT1A3_NCBI_EC_numbers_nogap_model_SEED_model (wosnat/HOT1A3-model), a genome-scale metabolic model of an organism or community that the file does not name: 9 reactions and 6 genes.
The model file names no subsystems; reactions are grouped by the subsystem or pathway that their identifiers have in BiGG, VMH, KEGG or MetaCyc, so a group may be only a fragment of its pathway.

reaction | equation | compartment | EC | gene rule | PMID
5-Dehydro-4-deoxy-D-glucuronate ketol-isomerase | 5-Dehydro-4-deoxy-D-glucuronate <-> 2,5-Diketo-3-deoxy-D-gluconate | cytosol_0 | 5.3.1.17 | ACZ81_RS11850 | -
2-Dehydro-3-deoxy-D-gluconate:NAD+ 5-oxidoreductase | NAD + 2-keto-3-deoxygluconate <-> NADH + H+ + 2,5-Diketo-3-deoxy-D-gluconate | cytosol_0 | 1.1.1.125, 1.1.1.127 | ACZ81_RS11845 | -
UTP:alpha-D-glucose-1-phosphate uridylyltransferase | UTP + Glucose-1-phosphate -> PPi + UDP-glucose | cytosol_0 | 2.7.7.9 | ACZ81_RS04730 | -
D Galacturonate aldose ketose isomerase | D-Galacturonate <-> D-Tagaturonate | cytosol_0 | 5.3.1.12 | ACZ81_RS11880 | -
D-Galacturonate aldose-ketose-isomerase | galacturonate <-> D-Tagaturonate | cytosol_0 | 5.3.1.12 | ACZ81_RS11880 | -
L-ribulose-5-phosphate 3-epimerase | L-ribulose-5-phosphate <-> L-Xylulose 5-phosphate | cytosol_0 | 5.-.-.-, 5.1.3.1, 5.1.3.22 | ACZ81_RS01925 | -
D glucuronate aldose ketose isomerase | Glucuronate <-> D-Fructuronate | cytosol_0 | 5.3.1.12 | ACZ81_RS11880 | -
D-glucuronate aldose-ketose-isomerase | beta-D-Glucuronic acid <-> D-Fructuronate | cytosol_0 | 5.3.1.12 | ACZ81_RS11880 | -
2-dehydro-3-deoxy-D-arabinonate hydro-lyase (2,5-dioxopentanoate-forming) | 2-Dehydro-3-deoxy-D-xylonate -> H2O + 2,5-Dioxopentanoate | cytosol_0 | 4.2.1.141 | ACZ81_RS00075 | -

Subsystem: Pentose and glucuronate interconversions